One subsystem of R_gnavus (DriesClose/Validation-PaRMMoSaHN), a genome-scale metabolic model of an organism or community that the file does not name: 21 reactions and 9 genes.

reaction | equation | compartment | EC | gene rule | PMID
Ethanol:NAD+ oxidoreductase | NAD + Ethanol <=> H+ + NADH + Acetaldehyde | cytosol | 1.1.1.1 | BPNJPA_00800 | -
Glycerol:NAD+ oxidoreductase | NAD + Glycerol <=> H+ + NADH + D-Glyceraldehyde | cytosol | 1.1.1.1 | BPNJPA_00280 or BPNJPA_00800 or BPNJPA_09320 or BPNJPA_12300 | -
L-Leucine:2-oxoglutarate aminotransferase | 2-Oxoglutarate + L-Leucine <=> L-Glutamate + 4MOP | cytosol | 2.6.1.42 | BPNJPA_04765 | -
L-Valine:2-oxoglutarate aminotransferase | 2-Oxoglutarate + L-Valine <=> L-Glutamate + 3-Methyl-2-oxobutanoate | cytosol | 2.6.1.42 | BPNJPA_04765 | -
L-Isoleucine:2-oxoglutarate aminotransferase | 2-Oxoglutarate + L-Isoleucine <=> L-Glutamate + 3MOP | cytosol | 2.6.1.42 | BPNJPA_04765 | -
(3S)-3-Methyl-2-oxopentanoate carboxy-lyase | H+ + 3MOP => CO2 + 2-Methylbutanal | cytosol | 4.1.1.72 | - | -
Retinol:NAD+ oxidoreductase | NAD + Retinol <=> H+ + NADH + Retinal | cytosol | 1.1.1.1 | BPNJPA_00800 | -
Propane-1,3-diol:NAD+ 1-oxidoreductase | H+ + NADH + Propanal <=> NAD + Optal | cytosol | 1.1.1.1 | BPNJPA_00800 or BPNJPA_01710 or BPNJPA_07535 or BPNJPA_09015 or BPNJPA_12475 | -
Phenylethylalcohol:NAD+ oxidoreductase | NAD + 2-phenylethanol <=> H+ + NADH + alpha-Tolualdehyde | cytosol | 1.1.1.1 | BPNJPA_00800 | -
4-Hydroxyphenylethanol:NAD+ oxidoreductase | NAD + Tyrosol <=> H+ + NADH + 4-Hydroxyphenylacetaldehyde | cytosol | 1.1.1.1 | BPNJPA_00800 | -
rxn03282 | NAD + 5beta-Cholestane-3alpha,7alpha,26-triol <=> H+ + NADH + 3alpha,7alpha-Dihydroxy-5beta-cholestan-26-al | cytosol | 1.1.1.1 | BPNJPA_00800 | -
3,4-Dihydroxyphenylethyleneglycol:NAD+ oxidoreductase | NAD + 3,4-Dihydroxyphenylethyleneglycol <=> H+ + NADH + 3,4-Dihydroxymandelaldehyde | cytosol | 1.1.1.1 | BPNJPA_00800 | -
3-Methylbutanol:NAD(P) oxidoreductase | NAD + Isoamyl alcohol <=> H+ + NADH + 3-Methylbutanal | cytosol | 1.1.1.1 | BPNJPA_00800 | -
1-hydroxymethylnaphthalene:NAD+ oxidoreductase | NAD + 1-Naphthalenemethanol <=> H+ + NADH + 1-Naphthaldehyde | cytosol | 1.1.1.1 | BPNJPA_00800 | -
(2-naphthyl)methanol:NAD+ oxidoreductase | NAD + (2-Naphthyl)methanol <=> H+ + NADH + 2-Naphthaldehyde | cytosol | 1.1.1.1 | BPNJPA_00800 | -
Trichloroethanol:NAD+ oxidoreductase | H+ + NADH + Chloral hydrate => H2O + NAD + Trichloroethanol | cytosol | 1.1.1.1 | BPNJPA_00800 | -
alcophosphamide:NAD+ oxidoreductase | H+ + NADH + Aldophosphamide <=> NAD + Alcophosphamide | cytosol | 1.1.1.1 | BPNJPA_00800 | -
2-phenyl-1,3-propanediol monocarbamate:NAD+ oxidoreductase | NAD + 2-Phenyl-1,3-propanediol monocarbamate <=> H+ + NADH + 3-Carbamoyl-2-phenylpropionaldehyde | cytosol | 1.1.1.1 | BPNJPA_00800 | -
4-hydroxy-5-phenyltetrahydro-1,3-oxazin-2-one:NAD+ oxidoreductase | NAD + 4-Hydroxy-5-phenyltetrahydro-1,3-oxazin-2-one <=> H+ + NADH + 5-Phenyl-1,3-oxazinane-2,4-dione | cytosol | 1.1.1.1 | BPNJPA_00800 | -
trans-3-Chloro-2-propene-1-ol:NAD+ oxidoreductase | NAD + trans-3-Chloro-2-propene-1-ol <=> H+ + NADH + 3-Chloroallyl aldehyde | cytosol | 1.1.1.1 | BPNJPA_00800 | -
cis-3-Chloro-2-propene-1-ol:NAD+ oxidoreductase | NAD + cis-3-Chloro-2-propene-1-ol <=> H+ + NADH + cis-3-Chloroallyl aldehyde | cytosol | 1.1.1.1 | BPNJPA_00800 | -

Genes: BPNJPA_00800, BPNJPA_00280, BPNJPA_09320, BPNJPA_12300, BPNJPA_04765, BPNJPA_01710, BPNJPA_07535, BPNJPA_09015, BPNJPA_12475

Subsystem: L-leucine degradation III